One subsystem of AGORA2 Salmonella enterica subsp enterica serovar Enteritidis str 50 3079, a genome-scale metabolic model of Salmonella enterica subsp enterica serovar Enteritidis str 50 3079, version 2.01: 13 reactions and 13 genes.

1. 5aizc decarboxylase, EC 4.1.1.21
   5-amino-1-(5-phospho-D-ribosyl)imidazole-4-carboxylate + H+ -> 5-amino-1-(5-phospho-D-ribosyl)imidazole + CO2  (cytosol)
   Genes: (SEEE3079_RS41350 and SEEE3079_RS41345) or SEEE3079_RS41345 or SEEE3079_RS41350

2. Adenosine Deaminase, EC 3.5.4.4
   Adenosine + H2O + H+ -> Inosine + Ammonium  (cytosol)
   Genes: SEEE3079_RS35400

3. Purine-Nucleoside Phosphorylase (Inosine), EC 2.4.2.1, 2.4.2.15
   Inosine + phosphate <-> Hypoxanthine + alpha-D-Ribose 1-phosphate  (cytosol)
   Genes: SEEE3079_RS25370 or SEEE3079_RS37710

4. Purine-Nucleoside Phosphorylase (Deoxyinosine), EC 2.4.2.1, 2.4.2.4
   Deoxyinosine + phosphate <-> 2-Deoxy-D-ribose 1-phosphate + Hypoxanthine  (cytosol)
   Genes: SEEE3079_RS25370 or SEEE3079_RS37710

5. Purine-Nucleoside Phosphorylase (Deoxyadenosine), EC 2.4.2.1
   2-deoxyadenosine + phosphate <-> 2-Deoxy-D-ribose 1-phosphate + Adenine  (cytosol)
   Genes: SEEE3079_RS25370 or SEEE3079_RS37710

6. Purine-Nucleoside Phosphorylase (Deoxyguanosine), EC 2.4.2.1, 2.4.2.4
   Deoxyguanosine + phosphate <-> 2-Deoxy-D-ribose 1-phosphate + Guanine  (cytosol)
   Genes: SEEE3079_RS25370 or SEEE3079_RS37710

7. Purine-Nucleoside Phosphorylase (Guanosine), EC 2.4.2.1, 2.4.2.15
   Guanosine + phosphate <-> Guanine + alpha-D-Ribose 1-phosphate  (cytosol)
   Genes: SEEE3079_RS25370 or SEEE3079_RS37710

8. adenosine hydrolase, EC 3.2.2.8
   Adenosine + H2O -> Adenine + D-ribose  (cytosol)
   Genes: SEEE3079_RS24985

9. allantoinase, EC 3.5.2.5
   Allantoin + H2O -> allantoate + H+  (cytosol)
   Genes: SEEE3079_RS41295

10. 5-Nucleotidase (IMP), EC 3.1.3.5, 3.1.3.99
   H2O + IMP -> Inosine + phosphate  (cytosol)
   Genes: SEEE3079_RS39920 or SEEE3079_RS41155 or SEEE3079_RS25080

11. ureidoglycolate dehydrogenase, EC 1.1.1.154
   NAD+ + (-)-Ureidoglycolate -> H+ + NADH + Oxalureate  (cytosol)
   Genes: SEEE3079_RS41320

12. (S)-urdglyc[c]:nad[c]P+ oxidoreductase, EC 1.1.1.154
   NADP+ + (-)-Ureidoglycolate <-> H+ + NADPH + Oxalureate  (cytosol)
   Genes: SEEE3079_RS41320

13. xanthine phosphoribosyltransferase, EC 2.4.2.22, 2.4.2.8
   5-Phospho-alpha-D-ribose 1-diphosphate + Xanthine -> Diphosphate + Xanthosine 5-phosphate  (cytosol)
   Genes: SEEE3079_RS26810 or SEEE3079_RS40275

Subsystem: Purine catabolism